One subsystem of 102618.7 (emmamglass/PATHGENN), a genome-scale metabolic model of Helicobacter pylori NCTC 11637 = CCUG 17874 = ATCC 43504 = JCM 12093: 17 reactions and 13 genes.
The model file names no subsystems; reactions are grouped by the subsystem or pathway that their identifiers have in BiGG, VMH, KEGG or MetaCyc, so a group may be only a fragment of its pathway.
The model names genes by KEGG entries, such as cje:Cj1143. These are probably homologs, not this organism's own genes.

1. CTP:N-acetylneuraminate cytidylyltransferase, EC 2.7.7.43
   5-acetamido-3,5-dideoxy-D-glycero-beta-D-galacto-non-2-ulopyranosonate + CTP -> CMP-N-acetylneuraminate + PPi + H+  (cytosol)
   Genes: cje:Cj1143

2. Ctp:N-Glycoloylneuraminate Cytidylyltransferase, EC 2.7.7.43
   NeuNGc + CTP -> CMP-NeuNGc + PPi + H+  (cytosol)
   Genes: cje:Cj1143

3. Udp-4-Amino-4,6-Dideoxy-N-Acetyl-Beta-L-Altrosamine:2-Oxoglutarate Aminotransferase, EC 2.6.1.92
   UDP-2-acetamido-4-amino-2,4,6-trideoxy-beta-L-altrose + 2-Oxoglutarate <-> UDP-2-acetamido-2,6-dideoxy-beta-L-arabino-4-hexulose + L-Glutamate  (cytosol)
   Genes: hpp:HPP12_1055

4. CDP-4-dehydro-3,6-dideoxy-D-glucose:NAD+ 3-oxydoreductase, EC 1.17.1.1
   CDP-4-dehydro-3,6-dideoxy-D-glucose + H2O + NAD <-> CDP-4-dehydro-6-deoxy-D-glucose + NADH + H+  (cytosol)
   Genes: app:CAP2UW1_1324

5. CDP-4-dehydro-3,6-dideoxy-D-glucose:NADP+ 3-oxydoreductase, EC 1.17.1.1
   H2O + NADP + CDP-4-dehydro-3,6-dideoxy-D-glucose <-> NADPH + H+ + CDP-4-dehydro-6-deoxy-D-glucose  (cytosol)
   Genes: app:CAP2UW1_1324

6. chitobiose N-acetylglucosaminohydrolase, EC 3.2.1.52
   Chitobiose + H2O <-> 2 N-Acetyl-beta-D-glucosamine  (cytosol)
   Genes: gdj:Gdia_1396

7. Phosphoglucosamine Mutase, EC 5.4.2.10
   D-Glucosamine phosphate <-> D-Glucosamine1-phosphate  (cytosol)
   Genes: hpz:HPKB_0088

8. Glucosamine-1-Phosphate N-Acetyltransferase, EC 2.3.1.157
   Acetyl-CoA + D-Glucosamine1-phosphate -> CoA + H+ + N-Acetyl-D-glucosamine1-phosphate  (cytosol)
   Genes: heb:U063_0989

9. Udp-N-Acetylglucosamine Diphosphorylase, EC 2.7.7.23
   N-Acetyl-D-glucosamine1-phosphate + UTP <-> PPi + UDP-N-acetylglucosamine  (cytosol)
   Genes: heb:U063_0989

10. Phosphoenolpyruvate:Udp-N-Acetyl-D-Glucosamine 1-Carboxyvinyl-Transferase, EC 2.5.1.7
   UDP-N-acetylglucosamine + Phosphoenolpyruvate -> UDP-N-acetylglucosamine enolpyruvate + Phosphate  (cytosol)
   Genes: heu:HPPN135_03200

11. UDP-N-acetylmuramate:NADP+ oxidoreductase, EC 1.1.1.158, 1.3.1.98
   NADP + UDP-MurNAc <-> NADPH + H+ + UDP-N-acetylglucosamine enolpyruvate  (cytosol)
   Genes: hpy:HP1418

12. UDP-N-acetylmuramate:NADP+ oxidoreductase, EC 1.1.1.158, 1.3.1.98
   UDP-MurNAc + NAD <-> NADH + H+ + UDP-N-acetylglucosamine enolpyruvate  (cytosol)
   Genes: hpy:HP1418

13. Udp-N-Acetylglucosamine Hydro-Lyase (Inverting; Udp-2-Acetamido-2,6-Dideoxy-Beta-L-Arabino-Hexos-4-Ulose-Forming), EC 4.2.1.115
   UDP-N-acetylglucosamine -> UDP-2-acetamido-2,6-dideoxy-beta-L-arabino-4-hexulose + H2O  (cytosol)
   Genes: hpb:HELPY_0515

14. acetyl-CoA:UDP-4-amino-4,6-dideoxy-N-acetyl-beta-L-altrosamine 4-N-acetyltransferase, EC 2.3.1.-, 2.3.1.202
   Acetyl-CoA + UDP-2-acetamido-4-amino-2,4,6-trideoxy-beta-L-altrose -> CoA + H+ + UDP-2,4-bis(acetamido)-2,4,6-trideoxy-beta-L-altropyranose  (cytosol)
   Genes: chv:CHELV3228_1545

15. UDP-2,4-bis(acetamido)-2,4,6-trideoxy-beta-L-altropyranose hydrolase, EC 3.6.1.57
   UDP-2,4-bis(acetamido)-2,4,6-trideoxy-beta-L-altropyranose + H2O <-> 2,4-Bis(acetamido)-2,4,6-trideoxy-beta-L-altropyranose + UDP  (cytosol)
   Genes: heu:HPPN135_01670

16. phosphoenolpyruvate:2,4-bis(acetylamino)-2,4,6-trideoxy-beta-L-altropyranose transferase (phosphate-hydrolysing, 2,7-acetylamino-transfering, 2-carboxy-2-oxoethyl-forming), EC 2.5.1.97
   2,4-Bis(acetamido)-2,4,6-trideoxy-beta-L-altropyranose + H2O + Phosphoenolpyruvate -> 5,7-Bis(acetylamino)-3,5,7,9-tetradeoxy-L-glycero-alpha-L-manno-2-nonulopyranosonic acid + Phosphate  (cytosol)
   Genes: hpp:HPP12_0178

17. CTP:pseudaminate cytidylyltransferase, EC 2.7.7.81
   CTP + 5,7-Bis(acetylamino)-3,5,7,9-tetradeoxy-L-glycero-alpha-L-manno-2-nonulopyranosonic acid -> CMP-5,7-diacetamido-3,5,7,9-tetradeoxy-L-glycero-alpha-L-manno-non-2-ulopyranosonate + PPi + H+  (cytosol)
   Genes: heb:U063_0667

Genes: cje:Cj1143, hpp:HPP12_1055, app:CAP2UW1_1324, gdj:Gdia_1396, heu:HPPN135_03200, hpp:HPP12_0178, heb:U063_0667, hpz:HPKB_0088, heu:HPPN135_01670, heb:U063_0989, hpy:HP1418, chv:CHELV3228_1545, hpb:HELPY_0515

Subsystem: Amino sugar and nucleotide sugar metabolism